Drug metabolism in Klebsiella pneumoniae ATCC BAA 2146
Subsystem of AGORA2 Klebsiella pneumoniae ATCC BAA 2146, a genome-scale metabolic model of Klebsiella pneumoniae ATCC BAA 2146, version 2.01. It holds 13 reactions and 4 genes.
Reactions are grouped by the subsystem they have in other AGORA2 strains.

1. 5-aminosalicylic acid acetylation
   5-Aminosalicylic Acid (Mesalamine) + Acetyl-CoA → N-Acetyl-5-Aminosalicylic Acid + CoA  (cytoplasm)
   Genes: 1263871.3.2184_48.peg

2. Glycerone Phosphate Phosphohydrolase (Fostamatinib), periplasmatic
   O2 [periplasm] + R788 (Fostamatinib) [periplasm] → CO2 [periplasm] + H+ [cytoplasm] + phosphate [cytoplasm] + R406 [periplasm]

3. Chloramphenicol Microbiota nitroreduction, periplasmatic
   Chloramphenicol [periplasm] + H+ [cytoplasm] + NADPH [cytoplasm] ⇌ H2O [cytoplasm] + NADP+ [cytoplasm] + Nitrosochloramphenicol [periplasm]

4. Cytochrome Cbb3 oxidase (Ubiquinol), periplasmatic
   4 H+ [cytoplasm] + 0.5 O2 [cytoplasm] + Ubiquinol-8 [cytoplasm] → H2O [cytoplasm] + 4 H+ [periplasm] + Ubiquinone-8 [cytoplasm]

5. Clonazepam Microbiota nitroreduction, periplasmatic
   Clonazepam [periplasm] + 3 H+ [cytoplasm] + 3 NADPH [cytoplasm] ⇌ 7-Aminoclonazepam [periplasm] + 2 H2O [cytoplasm] + 3 NADP+ [cytoplasm]

6. Cytosine Deaminase (5-Fluorocytosine)
   5-Fluorocytosine + H2O + H+ → 5-Fluorouracil + Ammonium  (cytoplasm)
   Genes: 1263871.3.2345.peg or 1263871.3.4244.peg or 1263871.3.977.peg

7. H+/K+ Gastric/Non-Gastric P-ATPase And ABC ATPase, periplasmatic, EC 3.6.3.10, 3.6.3.12
   ATP [cytoplasm] + H2O [cytoplasm] + potassium [periplasm] → ADP [cytoplasm] + H+ [periplasm] + potassium [cytoplasm] + phosphate [cytoplasm]

8. 5-aminosalicylic acid acetylation
   Acetyl-CoA + Isoniazid ⇌ N-Acetylisoniazid + CoA  (cytoplasm)
   Genes: 1263871.3.2184_48.peg

9. Beta-2-1 fructan degradation, extracellular, periplasmatic
   2 H2O + Kestose (2 fru, 1 glc inulin-type fructo-oligosaccharide) → 2 D-Fructose + D-glucose  (periplasm)

10. Beta-2-1 fructan degradation, extracellular, periplasmatic
   4 H2O + Kestopentaose (4 fru, 1 glc inulin-type fructo-oligosaccharide) → 4 D-Fructose + D-glucose  (periplasm)

11. Beta-2-1 fructan degradation, extracellular, periplasmatic
   3 H2O + Kestotetraose (3 fru, 1 glc inulin-type fructo-oligosaccharide) → 3 D-Fructose + D-glucose  (periplasm)

12. Nitrazepam Microbiota nitroreduction, periplasmatic
   3 H+ [periplasm] + 3 NADPH [cytoplasm] + Nitrazepam, Benzalin, Neozepam [periplasm] ⇌ 7-Amino Nitrozepam [periplasm] + 2 H2O [periplasm] + 3 NADP+ [cytoplasm]

13. NAD(P) transhydrogenase, periplasmatic, EC 1.6.1.1
   2 H+ [periplasm] + NADH [cytoplasm] + NADP+ [cytoplasm] → 2 H+ [cytoplasm] + NAD+ [cytoplasm] + NADPH [cytoplasm]

Genes: 1263871.3.2184_48.peg, 1263871.3.2345.peg, 1263871.3.4244.peg, 1263871.3.977.peg